Tyrosine metabolism in Streptococcus pneumoniae GA05245
Subsystem of AGORA2 Streptococcus pneumoniae GA05245, a genome-scale metabolic model of Streptococcus pneumoniae GA05245, version 2.01. It holds 3 reactions and 4 genes.

reaction | equation | compartment | EC | gene rule | PMID
PPND: prephenate dehydrogenase | Nicotinamide adenine dinucleotide + Prephenate → 3-(4-hydroxyphenyl)pyruvate + Carbon dioxide + Nicotinamide adenine dinucleotide - reduced | cytosol | 1.3.1.12 | 760748.3.1329_15.peg | -
TYRTA: Tyrosine Transaminase | 2-Oxoglutarate + L-tyrosine ⇌ 3-(4-hydroxyphenyl)pyruvate + L-glutamate | cytosol | 2.6.1.1, 2.6.1.5, 2.6.1.57, 2.6.1.9 | 760748.3.1499_21.peg or 760748.3.37_18.peg | -
PPND2: PrephenateNADP+ oxidoreductase(decarboxylating) | Nicotinamide adenine dinucleotide phosphate + Prephenate → 3-(4-hydroxyphenyl)pyruvate + Carbon dioxide + Nicotinamide adenine dinucleotide phosphate - reduced | cytosol | 1.3.1.13 | CN83_RS0106705 | -